Glutamate metabolism in Terriglobus roseus DSM 18391
Subsystem of EMBL GEMs Terriglobus roseus DSM 18391, a genome-scale metabolic model of Terriglobus roseus DSM 18391. It holds 4 reactions and 5 genes.
The model file names no subsystems; reactions are grouped by the subsystem or pathway that their identifiers have in BiGG, VMH, KEGG or MetaCyc, so a group may be only a fragment of its pathway.

- ATP + L-Glutamate + Ammonium → ADP + L-Glutamine + H+ + Phosphate in the cytosol. Glutamine synthetase (EC 6.3.1.2), encoded by WP_014785669.1.
- L-Glutamine + H2O → L-Glutamate + Ammonium in the cytosol. Glutaminase (EC 6.3.5.5), encoded by WP_014785889.1.
- L-Glutamate + H2O + Nicotinamide adenine dinucleotide → 2-Oxoglutarate + H+ + Nicotinamide adenine dinucleotide - reduced + Ammonium in the cytosol. Glutamate dehydrogenase  NAD (EC 1.4.1.4), encoded by WP_014786287.1.
- 2-Oxoglutarate + L-Glutamine + H+ + Nicotinamide adenine dinucleotide - reduced → 2 L-Glutamate + Nicotinamide adenine dinucleotide in the cytosol. Glutamate synthase  NADH2 (EC 1.4.1.14), encoded by WP_014785585.1 or (WP_014784721.1 and WP_014785585.1).